One subsystem of Mergem of CHO translated to metanetx (mergem v1.1.0) (natJimenez/eukaryo_methods), a genome-scale metabolic model of an organism or community that the file does not name: 16 reactions and 17 genes.

1. 3-oxoicosanoyl-CoA synthase
   malonyl-CoA + stearoyl-CoA + H+ → 3-oxoicosanoyl-CoA + CO2 + CoA  (cytosol)
   Genes: gp_EGV__NINE____FIVE____ZERO____FOUR____EIGHT______FOUR____SIX______ONE__ or gp_EGV__NINE____EIGHT____TWO____FOUR____NINE______FOUR____SIX______ONE__ or gp_EGW__ZERO____SEVEN____SIX____THREE____SEVEN______FOUR____SIX______ONE__ or gp_EGW__ZERO____FIVE____ZERO____SEVEN____THREE______FOUR____SIX______ONE__ or gp_EGV__NINE____TWO____ZERO____FIVE____THREE______FOUR____SIX______ONE__ or gp_EGW__ONE____ZERO____FOUR____ONE____ZERO______FOUR____SIX______ONE__ or gp_EGW__ZERO____EIGHT____ONE____TWO____TWO______FOUR____SIX______ONE__

2. 3-oxoicosanoyl-CoA reductase
   3-oxoicosanoyl-CoA + NADPH + H+ → (3R)-3-hydroxy-arachidoyl-CoA + NADP+  (cytosol)
   Genes: gp_EGW__ONE____THREE____ONE____ONE____FOUR______FOUR____SIX______ONE__ or gp_EGV__NINE____FOUR____ONE____TWO____FIVE______FOUR____SIX______ONE__

3. 3-hydroxy-arachidoyl-CoA dehydratase
   (3R)-3-hydroxy-arachidoyl-CoA → (2E)-icos-2-enoyl-CoA + H2O  (cytosol)
   Genes: gp_EGW__ONE____ZERO____NINE____SEVEN____FOUR______FOUR____SIX______ONE__ or gp_EGV__NINE____SIX____FOUR____ONE____ZERO______FOUR____SIX______ONE__ or gp_EGV__NINE____FIVE____EIGHT____EIGHT____SEVEN______FOUR____SIX______ONE__ or gp_EGW__ZERO____TWO____ZERO____FIVE____THREE______FOUR____SIX______ONE__

4. trans-arachido-2-enoyl-CoA reductase
   (2E)-icos-2-enoyl-CoA + NADPH + H+ → arachidoyl-CoA + NADP+  (cytosol)
   Genes: gp_EGW__ZERO____ZERO____SIX____FIVE____EIGHT______FOUR____SIX______ONE__ or gp_EGV__NINE____FOUR____FOUR____ONE____TWO______FOUR____SIX______ONE__ or gp_EGW__ZERO____THREE____TWO____NINE____SEVEN______FOUR____SIX______ONE__ or gp_EGW__ZERO____SIX____EIGHT____ONE____ZERO______FOUR____SIX______ONE__

5. 3-oxodocosanoyl-CoA synthase
   malonyl-CoA + arachidoyl-CoA + H+ → 3-oxobehenoyl-CoA + CO2 + CoA  (cytosol)
   Genes: gp_EGV__NINE____FIVE____ZERO____FOUR____EIGHT______FOUR____SIX______ONE__ or gp_EGV__NINE____EIGHT____TWO____FOUR____NINE______FOUR____SIX______ONE__ or gp_EGW__ZERO____SEVEN____SIX____THREE____SEVEN______FOUR____SIX______ONE__ or gp_EGW__ZERO____FIVE____ZERO____SEVEN____THREE______FOUR____SIX______ONE__ or gp_EGV__NINE____TWO____ZERO____FIVE____THREE______FOUR____SIX______ONE__ or gp_EGW__ONE____ZERO____FOUR____ONE____ZERO______FOUR____SIX______ONE__ or gp_EGW__ZERO____EIGHT____ONE____TWO____TWO______FOUR____SIX______ONE__

6. 3-oxobehenoyl-CoA reductase
   3-oxobehenoyl-CoA + NADPH + H+ → (3R)-3-hydroxybehenoyl-CoA + NADP+  (cytosol)
   Genes: gp_EGW__ONE____THREE____ONE____ONE____FOUR______FOUR____SIX______ONE__ or gp_EGV__NINE____FOUR____ONE____TWO____FIVE______FOUR____SIX______ONE__

7. 3-hydroxy-behenoyl-CoA dehydratase
   (3R)-3-hydroxybehenoyl-CoA → trans-docos-2-enoyl-CoA + H2O  (cytosol)
   Genes: gp_EGW__ONE____ZERO____NINE____SEVEN____FOUR______FOUR____SIX______ONE__ or gp_EGV__NINE____SIX____FOUR____ONE____ZERO______FOUR____SIX______ONE__ or gp_EGV__NINE____FIVE____EIGHT____EIGHT____SEVEN______FOUR____SIX______ONE__ or gp_EGW__ZERO____TWO____ZERO____FIVE____THREE______FOUR____SIX______ONE__

8. trans-docos-2-enoyl-CoA reductase
   trans-docos-2-enoyl-CoA + NADPH + H+ → docosanoyl-CoA + NADP+  (cytosol)
   Genes: gp_EGW__ZERO____ZERO____SIX____FIVE____EIGHT______FOUR____SIX______ONE__ or gp_EGV__NINE____FOUR____FOUR____ONE____TWO______FOUR____SIX______ONE__ or gp_EGW__ZERO____THREE____TWO____NINE____SEVEN______FOUR____SIX______ONE__ or gp_EGW__ZERO____SIX____EIGHT____ONE____ZERO______FOUR____SIX______ONE__

9. 3-oxotetracosanoyl-CoA synthase
   malonyl-CoA + docosanoyl-CoA + H+ → 3-oxolignoceroyl-CoA + CO2 + CoA  (cytosol)
   Genes: gp_EGV__NINE____FIVE____ZERO____FOUR____EIGHT______FOUR____SIX______ONE__ or gp_EGV__NINE____EIGHT____TWO____FOUR____NINE______FOUR____SIX______ONE__ or gp_EGW__ZERO____SEVEN____SIX____THREE____SEVEN______FOUR____SIX______ONE__ or gp_EGW__ZERO____FIVE____ZERO____SEVEN____THREE______FOUR____SIX______ONE__ or gp_EGV__NINE____TWO____ZERO____FIVE____THREE______FOUR____SIX______ONE__ or gp_EGW__ONE____ZERO____FOUR____ONE____ZERO______FOUR____SIX______ONE__ or gp_EGW__ZERO____EIGHT____ONE____TWO____TWO______FOUR____SIX______ONE__

10. 3-oxolignoceroyl-CoA reductase
   3-oxolignoceroyl-CoA + NADPH + H+ → (3R)-3-hydroxylignoceroyl-CoA + NADP+  (cytosol)
   Genes: gp_EGW__ONE____THREE____ONE____ONE____FOUR______FOUR____SIX______ONE__ or gp_EGV__NINE____FOUR____ONE____TWO____FIVE______FOUR____SIX______ONE__

11. 3-hydroxy-lignoceroyl-CoA dehydratase
   (3R)-3-hydroxylignoceroyl-CoA → trans-lignocer-2-enoyl-CoA + H2O  (cytosol)
   Genes: gp_EGW__ONE____ZERO____NINE____SEVEN____FOUR______FOUR____SIX______ONE__ or gp_EGV__NINE____SIX____FOUR____ONE____ZERO______FOUR____SIX______ONE__ or gp_EGV__NINE____FIVE____EIGHT____EIGHT____SEVEN______FOUR____SIX______ONE__ or gp_EGW__ZERO____TWO____ZERO____FIVE____THREE______FOUR____SIX______ONE__

12. trans-lignocer-2-enoyl-CoA reductase
   trans-lignocer-2-enoyl-CoA + NADPH + H+ → lignoceroyl-CoA + NADP+  (cytosol)
   Genes: gp_EGW__ZERO____ZERO____SIX____FIVE____EIGHT______FOUR____SIX______ONE__ or gp_EGV__NINE____FOUR____FOUR____ONE____TWO______FOUR____SIX______ONE__ or gp_EGW__ZERO____THREE____TWO____NINE____SEVEN______FOUR____SIX______ONE__ or gp_EGW__ZERO____SIX____EIGHT____ONE____ZERO______FOUR____SIX______ONE__

13. 3-oxocerotoyl-CoA synthase
   malonyl-CoA + lignoceroyl-CoA + H+ → 3-oxocerotoyl-CoA + CO2 + CoA  (cytosol)
   Genes: gp_EGV__NINE____FIVE____ZERO____FOUR____EIGHT______FOUR____SIX______ONE__ or gp_EGV__NINE____EIGHT____TWO____FOUR____NINE______FOUR____SIX______ONE__ or gp_EGW__ZERO____SEVEN____SIX____THREE____SEVEN______FOUR____SIX______ONE__ or gp_EGW__ZERO____FIVE____ZERO____SEVEN____THREE______FOUR____SIX______ONE__ or gp_EGV__NINE____TWO____ZERO____FIVE____THREE______FOUR____SIX______ONE__ or gp_EGW__ONE____ZERO____FOUR____ONE____ZERO______FOUR____SIX______ONE__ or gp_EGW__ZERO____EIGHT____ONE____TWO____TWO______FOUR____SIX______ONE__

14. 3-oxocerotoyl-CoA reductase
   3-oxocerotoyl-CoA + NADPH + H+ → (3R)-3-hydroxycerotoyl-CoA + NADP+  (cytosol)
   Genes: gp_EGW__ONE____THREE____ONE____ONE____FOUR______FOUR____SIX______ONE__ or gp_EGV__NINE____FOUR____ONE____TWO____FIVE______FOUR____SIX______ONE__

15. 3-hydroxy-cerotoyl-CoA dehydratase
   (3R)-3-hydroxycerotoyl-CoA → trans-cerot-2-enoyl-CoA + H2O  (cytosol)
   Genes: gp_EGW__ONE____ZERO____NINE____SEVEN____FOUR______FOUR____SIX______ONE__ or gp_EGV__NINE____SIX____FOUR____ONE____ZERO______FOUR____SIX______ONE__ or gp_EGV__NINE____FIVE____EIGHT____EIGHT____SEVEN______FOUR____SIX______ONE__ or gp_EGW__ZERO____TWO____ZERO____FIVE____THREE______FOUR____SIX______ONE__

16. trans-cerot-2-enoyl-CoA reductase
   trans-cerot-2-enoyl-CoA + NADPH + H+ → cerotoyl-CoA + NADP+  (cytosol)
   Genes: gp_EGW__ZERO____ZERO____SIX____FIVE____EIGHT______FOUR____SIX______ONE__ or gp_EGV__NINE____FOUR____FOUR____ONE____TWO______FOUR____SIX______ONE__ or gp_EGW__ZERO____THREE____TWO____NINE____SEVEN______FOUR____SIX______ONE__ or gp_EGW__ZERO____SIX____EIGHT____ONE____ZERO______FOUR____SIX______ONE__

Genes: gp_EGV__NINE____FIVE____ZERO____FOUR____EIGHT______FOUR____SIX______ONE__, gp_EGV__NINE____EIGHT____TWO____FOUR____NINE______FOUR____SIX______ONE__, gp_EGW__ZERO____SEVEN____SIX____THREE____SEVEN______FOUR____SIX______ONE__, gp_EGW__ZERO____FIVE____ZERO____SEVEN____THREE______FOUR____SIX______ONE__, gp_EGV__NINE____TWO____ZERO____FIVE____THREE______FOUR____SIX______ONE__, gp_EGW__ONE____ZERO____FOUR____ONE____ZERO______FOUR____SIX______ONE__, gp_EGW__ZERO____EIGHT____ONE____TWO____TWO______FOUR____SIX______ONE__, gp_EGW__ONE____THREE____ONE____ONE____FOUR______FOUR____SIX______ONE__, gp_EGV__NINE____FOUR____ONE____TWO____FIVE______FOUR____SIX______ONE__, gp_EGW__ZERO____ZERO____SIX____FIVE____EIGHT______FOUR____SIX______ONE__, gp_EGV__NINE____FOUR____FOUR____ONE____TWO______FOUR____SIX______ONE__, gp_EGW__ZERO____THREE____TWO____NINE____SEVEN______FOUR____SIX______ONE__, gp_EGW__ZERO____SIX____EIGHT____ONE____ZERO______FOUR____SIX______ONE__, gp_EGW__ONE____ZERO____NINE____SEVEN____FOUR______FOUR____SIX______ONE__, gp_EGV__NINE____SIX____FOUR____ONE____ZERO______FOUR____SIX______ONE__, gp_EGV__NINE____FIVE____EIGHT____EIGHT____SEVEN______FOUR____SIX______ONE__, gp_EGW__ZERO____TWO____ZERO____FIVE____THREE______FOUR____SIX______ONE__

Subsystem: very long chain fatty acid biosynthesis II